# Cardiolipin Biosynthesis CL(i-13:0/19:0/21:0/21:0) (SMP0328084)

Organism: Mus musculus
Category: Metabolite Pathway / Metabolic

## Summary
Cardiolipin (CL) is an important component of the inner mitochondrial membrane where it constitutes about 20% of the total lipid composition. It is essential for the optimal function of numerous enzymes that are involved in mitochondrial energy metabolism (Wikipedia). Cardiolipin biosynthesis occurs mainly in the mitochondria, but there also exists an alternative synthesis route for CDP-diacylglycerol that takes place in the endoplasmic reticulum. This second route may supplement this pathway. All membrane-localized enzymes are coloured dark green in the image. First, dihydroxyacetone phosphate (or glycerone phosphate) from glycolysis is used by the cytosolic enzyme glycerol-3-phosphate dehydrogenase [NAD(+)] to synthesize sn-glycerol 3-phosphate. Second, the mitochondrial outer membrane enzyme glycerol-3-phosphate acyltransferase esterifies an acyl-group to the sn-1 position of sn-glycerol 3-phosphate to form 1-acyl-sn-glycerol 3-phosphate (lysophosphatidic acid or LPA). Third, the enzyme 1-acyl-sn-glycerol-3-phosphate acyltransferase converts LPA into phosphatidic acid (PA or 1,2-diacyl-sn-glycerol 3-phosphate) by esterifying an acyl-group to the sn-2 position of the glycerol backbone. PA is then transferred to the inner mitochondrial membrane to continue cardiolipin synthesis. Fourth, magnesium-dependent phosphatidate cytidylyltransferase catalyzes the conversion of PA into CDP-diacylglycerol. Fifth, CDP-diacylglycerol--glycerol-3-phosphate 3-phosphatidyltransferase synthesizes phosphatidylglycerophosphate (PGP). Sixth, phosphatidylglycerophosphatase and protein-tyrosine phosphatase dephosphorylates PGP to form phosphatidylglycerol (PG). Last, cardiolipin synthase catalyzes the synthesis of cardiolipin by transferring a phosphatidyl group from a second CDP-diacylglycerol to PG. It requires a divalent metal cation cofactor.

## References
PMID 3027100, PMID 3755721, PMID 3015943, PMID 1721057, PMID 16682971, PMID 16141072